Nucleotide metabolism - Thermoplasma acidophilum
KEGG pathway tac01232
Organism: Thermoplasma acidophilum (Prokaryotes > Archaea > Thermoplasmatota > Thermoplasma)
Genes are placed on KEGG's reference pathway by orthology. The organism may not use every step.
Class: Pathway map

Pyrimidine ribonucleotide biosynthesis, UMP => UDP/UTP,CDP/CTP (module M00052, complete in this genome)
1) UMP <=> UDP. ATP + UMP <=> ADP + UDP (R00158, EC 2.7.4.22). Catalysed by uridylate kinase: Ta0486.
2) UDP <=> UTP. ATP + UDP <=> ADP + UTP (R00156, EC 2.7.4.6). Catalysed by nucleoside-diphosphate kinase: Ta1113.
3) UTP => CTP. ATP + UTP + Ammonia <=> ADP + Orthophosphate + CTP (R00571, EC 6.3.4.2). Catalysed by CTP synthase: Ta0044. Alternatively: ATP + UTP + L-Glutamine + H2O <=> ADP + Orthophosphate + CTP + L-Glutamate (R00573, EC 6.3.4.2). Catalysed by CTP synthase: Ta0044.
4) CTP <=> CDP. ATP + CDP <=> ADP + CTP (R00570, EC 2.7.4.6). Catalysed by nucleoside-diphosphate kinase: Ta1113.

Adenine ribonucleotide biosynthesis, IMP => ADP,ATP (module M00049, complete in this genome)
1) IMP => N6-(1,2-Dicarboxyethyl)-AMP. GTP + IMP + L-Aspartate <=> GDP + Orthophosphate + N6-(1,2-Dicarboxyethyl)-AMP (R01135, EC 6.3.4.4). Catalysed by adenylosuccinate synthase: Ta1367.
2) N6-(1,2-Dicarboxyethyl)-AMP => AMP. N6-(1,2-Dicarboxyethyl)-AMP <=> Fumarate + AMP (R01083, EC 4.3.2.2). Catalysed by adenylosuccinate lyase: Ta0523.
3) AMP <=> ADP. ATP + AMP <=> 2 ADP (R00127, EC 2.7.4.3). Catalysed by adenylate kinase: Ta1247; adenylate kinase: Ta0570.
4) ADP <=> ATP. ATP + NDP <=> ADP + Nucleoside triphosphate (R00331, EC 2.7.4.6). Catalysed by nucleoside-diphosphate kinase: Ta1113.

Deoxyribonucleotide biosynthesis, ADP/GDP/CDP/UDP => dATP/dGTP/dCTP/dUTP (module M00053, partly present)
1) ADP => dADP. dADP + Thioredoxin disulfide + H2O <=> Thioredoxin + ADP (R02017, EC 1.17.4.1). Catalysed by ribonucleoside-diphosphate reductase alpha chain: Ta1475.
2) dADP <=> dATP. ATP + dADP <=> ADP + dATP (R01137, EC 2.7.4.6). Catalysed by nucleoside-diphosphate kinase: Ta1113.
3) New starting compound: GDP => dGDP. dGDP + Thioredoxin disulfide + H2O <=> GDP + Thioredoxin (R02019, EC 1.17.4.1). Catalysed by ribonucleoside-diphosphate reductase alpha chain: Ta1475.
4) dGDP <=> dGTP. ATP + dGDP <=> ADP + dGTP (R01857, EC 2.7.4.6). Catalysed by nucleoside-diphosphate kinase: Ta1113.
5) New starting compound: CDP => dCDP. dCDP + Thioredoxin disulfide + H2O <=> Thioredoxin + CDP (R02024, EC 1.17.4.1). Catalysed by ribonucleoside-diphosphate reductase alpha chain: Ta1475.
6) dCDP <=> dCTP. ATP + dCDP <=> ADP + dCTP (R02326, EC 2.7.4.6). Catalysed by nucleoside-diphosphate kinase: Ta1113.
7) New starting compound: UDP <=> dUDP. dUDP + Thioredoxin disulfide + H2O <=> Thioredoxin + UDP (R02018, EC 1.17.4.1). Catalysed by ribonucleoside-diphosphate reductase alpha chain: Ta1475.
8) dUDP <=> dUTP. ATP + dUDP <=> ADP + dUTP (R02331, EC 2.7.4.6). Catalysed by nucleoside-diphosphate kinase: Ta1113.

Guanine ribonucleotide biosynthesis, IMP => GDP,GTP (module M00050, partly present)
1) IMP => Xanthosine 5'-phosphate. IMP + NAD+ + H2O <=> Xanthosine 5'-phosphate + NADH + H+ (R01130, EC 1.1.1.205). Catalysed by IMP dehydrogenase: Ta0219.
2) Xanthosine 5'-phosphate => GMP. ATP + Xanthosine 5'-phosphate + Ammonia <=> AMP + Diphosphate + GMP (R01230, EC 6.3.5.2). Catalysed by GMP synthase (glutamine-hydrolysing): Ta0944, Ta1361. Alternatively: ATP + Xanthosine 5'-phosphate + L-Glutamine + H2O <=> AMP + Diphosphate + GMP + L-Glutamate (R01231, EC 6.3.5.2). Catalysed by GMP synthase (glutamine-hydrolysing): Ta0944, Ta1361.
3) GMP <=> GDP. Reaction R00332. No gene is listed for this step.
4) GDP <=> GTP. ATP + GDP <=> ADP + GTP (R00330, EC 2.7.4.6). Catalysed by nucleoside-diphosphate kinase: Ta1113.

Further reactions
* dTMP => dTDP. ATP + dTMP <=> ADP + dTDP (R02094, EC 2.7.4.9). Catalysed by dTMP kinase: Ta0081.
* dTDP <=> dTTP. ATP + dTDP <=> ADP + dTTP (R02093, EC 2.7.4.6). Catalysed by nucleoside-diphosphate kinase: Ta1113.
* Cytidine => CMP. ATP + Cytidine <=> ADP + CMP (R00513, EC 2.7.1.213). Catalysed by nucleoside kinase: Ta0880.
* CMP <=> CDP. ATP + CMP <=> ADP + CDP (R00512, EC 2.7.4.25). Catalysed by CMP/dCMP kinase: Ta1245.
* dCMP => dUMP. dCMP + H2O <=> dUMP + Ammonia (R01663, EC 3.5.4.12). Catalysed by dCMP deaminase: Ta0312.
* dUMP => dUDP. ATP + dUMP <=> ADP + dUDP (R02098, EC 2.7.4.9). Catalysed by dTMP kinase: Ta0081.
* Deoxyuridine => dUMP. ATP + Deoxyuridine <=> ADP + dUMP (R02099, EC 2.7.1.21). Catalysed by thymidine kinase: Ta1214.
* dCMP <=> dCDP. ATP + dCMP <=> ADP + dCDP (R01665, EC 2.7.4.25). Catalysed by CMP/dCMP kinase: Ta1245.
* dCTP => dUTP. dCTP + H2O <=> dUTP + Ammonia (R02325, EC 3.5.4.13). Catalysed by dCTP deaminase: Ta0598.
* Thymidine => dTMP. ATP + Thymidine <=> ADP + dTMP (R01567, EC 2.7.1.21). Catalysed by thymidine kinase: Ta1214.
* Inosine <=> IMP. ATP + Inosine <=> ADP + IMP (R01131, EC 2.7.1.73). Catalysed by nucleoside kinase: Ta0880.
* ATP => ADP. ATP + H2O <=> ADP + Orthophosphate (R00086, EC 3.6.1.15). Catalysed by nucleoside-triphosphatase: Ta0998.
* Guanosine <=> GMP. ATP + Guanosine <=> ADP + GMP (R01228, EC 2.7.1.73). Catalysed by nucleoside kinase: Ta0880.
* XTP => Xanthosine 5'-phosphate. XTP + H2O <=> Xanthosine 5'-phosphate + Diphosphate (R02720, EC 3.6.1.66). Catalysed by XTP/dITP diphosphohydrolase: Ta0325.
* dIDP <=> dITP. ATP + dIDP <=> ADP + dITP (R03530, EC 2.7.4.6). Catalysed by nucleoside-diphosphate kinase: Ta1113.
* dITP => 2'-Deoxyinosine 5'-phosphate. dITP + H2O <=> 2'-Deoxyinosine 5'-phosphate + Diphosphate (R03531, EC 3.6.1.66). Catalysed by XTP/dITP diphosphohydrolase: Ta0325.
* XTP => XDP. XTP + H2O <=> XDP + Orthophosphate (R12589, EC 3.6.1.73). Catalysed by inosine/xanthosine triphosphatase: Ta1194.
* ITP => IDP. ITP + H2O <=> IDP + Orthophosphate (R00719, EC 3.6.1.73). Catalysed by inosine/xanthosine triphosphatase: Ta1194.
* IDP <=> ITP. ATP + IDP <=> ADP + ITP (R00722, EC 2.7.4.6). Catalysed by nucleoside-diphosphate kinase: Ta1113.
* dAMP <=> dADP. ATP + dAMP <=> ADP + dADP (R01547, EC 2.7.4.3). Catalysed by adenylate kinase: Ta1247; adenylate kinase: Ta0570.

Modules complete in this genome
* Adenine ribonucleotide biosynthesis, IMP => ADP,ATP (M00049)
* Pyrimidine ribonucleotide biosynthesis, UMP => UDP/UTP,CDP/CTP (M00052)
